Alanine, aspartate and glutamate metabolism in Corynebacterium ulcerans FRC58
Subsystem of 1408268.58 (emmamglass/Bacterial_Pathogens_GENRE_Database), a genome-scale metabolic model of Corynebacterium ulcerans FRC58. It holds 17 reactions and 24 genes.
The model file names no subsystems; reactions are grouped by the subsystem or pathway that their identifiers have in BiGG, VMH, KEGG or MetaCyc, so a group may be only a fragment of its pathway.
The model names genes by KEGG entries, such as cuc:CULC809_01444. These are probably homologs, not this organism's own genes.

1. L-Alanine:NAD+ oxidoreductase (deaminating), EC 1.4.1.1
   H2O + NAD + L-Alanine ⇌ NADH + NH3 + Pyruvate + H+  (cytosol)
   Genes: cuc:CULC809_01444

2. ALT, EC 2.6.1.2
   2-Oxoglutarate + L-Alanine ⇌ Pyruvate + L-Glutamate  (cytosol)
   Genes: cue:CULC0102_2146

3. Glutamate Dehydrogenase 2, EC 1.4.1.3, 1.4.1.4
   H2O + NADP + L-Glutamate ⇌ NADPH + NH3 + 2-Oxoglutarate + H+  (cytosol)
   Genes: cul:CULC22_01459 or tna:CTN_0818

4. GOGAT, EC 1.4.1.13
   NADP + 2 L-Glutamate ⇌ NADPH + 2-Oxoglutarate + L-Glutamine + H+  (cytosol)
   Genes: tna:CTN_0818

5. Gaba Transaminase, EC 2.6.1.19
   GABA + 2-Oxoglutarate ⇌ 4-Oxobutanoate + L-Glutamate  (cytosol)
   Genes: cue:CULC0102_2307

6. Glucosamine--Fructose-6-Phosphate Aminotransferase (Isomerizing), EC 2.6.1.16
   L-Glutamine + D-fructose-6-phosphate ⇌ L-Glutamate + D-Glucosamine phosphate  (cytosol)
   Genes: cul:CULC22_01609

7. Glutamate-Ammonia Ligase, EC 6.3.1.2
   ATP + NH3 + L-Glutamate → ADP + Phosphate + L-Glutamine + H+  (cytosol)
   Genes: cpg:CP316_07445 or cun:Cul210932_1654

8. GLUN, EC 3.5.1.2, 3.5.1.38, 6.3.5.4
   H2O + L-Glutamine → NH3 + L-Glutamate  (cytosol)
   Genes: ftn:FTN_0171 or haxi:HAALTHF_04080n or cuc:CULC809_01230 or cuq:Cul210931_1195

9. AS, EC 6.3.5.4
   H2O + ATP + L-Aspartate + L-Glutamine → L-Asparagine + PPi + AMP + L-Glutamate + 2 H+  (cytosol)
   Genes: cuq:Cul210931_1501

10. ASNN, EC 3.5.1.1, 3.5.1.38
   H2O + L-Asparagine → NH3 + L-Aspartate  (cytosol)
   Genes: cue:CULC0102_1619 or cul:CULC22_00418

11. ARGSS, EC 6.3.4.5
   L-Aspartate + ATP + Citrulline → L-Argininosuccinate + PPi + AMP + 2 H+  (cytosol)
   Genes: cul:CULC22_01025

12. 2-(Nomega-L-arginino)succinate arginine-lyase (fumarate-forming), EC 4.3.2.1
   L-Argininosuccinate ⇌ L-Arginine + Fumarate  (cytosol)
   Genes: cuq:Cul210931_1017

13. L-Aspartate ammonia-lyase, EC 3.5.1.38, 4.3.1.1
   L-Aspartate ⇌ NH3 + Fumarate  (cytosol)
   Genes: cuq:Cul210931_1108

14. Succinate-Semialdehyde Dehydrogenase (Nad(P)+), EC 1.2.1.16, 1.2.1.79
   H2O + NADP + 4-Oxobutanoate ⇌ NADPH + Succinate + 2 H+  (cytosol)
   Genes: cul:CULC22_00695 or cul:CULC22_02309 or cue:CULC0102_2154 or cul:CULC22_02312

15. Succinate-semialdehyde dehydrogenase, EC 1.2.1.16, 1.2.1.24
   H2O + NAD + 4-Oxobutanoate ⇌ NADH + Succinate + 2 H+  (cytosol)
   Genes: cul:CULC22_00695 or cul:CULC22_02309 or cue:CULC0102_2154 or cul:CULC22_02312

16. 2-Oxoglutaramate amidohydrolase, EC 3.5.1.-, 3.5.1.111, 3.5.1.3
   2-Oxoglutaramate + H2O ⇌ NH3 + 2-Oxoglutarate  (cytosol)
   Genes: psyh:D0S48_03255 or hgn:E6W36_08880

17. 2-Oxosuccinamate amidohydrolase, EC 3.5.1.-, 3.5.1.3
   2-Oxosuccinamate + H2O ⇌ NH3 + Oxaloacetate  (cytosol)
   Genes: psyh:D0S48_03255 or hgn:E6W36_08880

Genes: cul:CULC22_01025, cul:CULC22_01459, tna:CTN_0818, ftn:FTN_0171, haxi:HAALTHF_04080n, cuc:CULC809_01230, cuq:Cul210931_1195, cuq:Cul210931_1017, cuq:Cul210931_1108, cue:CULC0102_2307, cuc:CULC809_01444, cul:CULC22_01609, cuq:Cul210931_1501, cue:CULC0102_1619, cul:CULC22_00418, cue:CULC0102_2146, cpg:CP316_07445, cun:Cul210932_1654, psyh:D0S48_03255, hgn:E6W36_08880, cul:CULC22_00695, cul:CULC22_02309, cue:CULC0102_2154, cul:CULC22_02312